Tryptophan metabolism in Escherichia coli O55:H7 str. CB9615
Subsystem of Escherichia_45 (cgj-tang/MAMBO_MCMC_run), a genome-scale metabolic model of Escherichia coli O55:H7 str. CB9615. It holds 8 reactions and 6 genes.
The model file names no subsystems; reactions are grouped by the subsystem or pathway that their identifiers have in BiGG, VMH, KEGG or MetaCyc, so a group may be only a fragment of its pathway.

1. Hydorogen-peroxide:hydrogen-peroxide oxidoreductase, EC 1.11.1.21, 1.11.1.6
   4 O2 + 2 3-Hydroxyanthranilate <-> 2 H2O2 + 2 H+ + 2 O2- + Cinnavalininate  (cytosol_0)
   Genes: (fig|701177.3.peg.4764) or (fig|701177.3.peg.2180)

2. 5-Hydroxykynurenamine decarboxy-lyase, EC 4.1.1.28
   CO2 + 5-Hydroxykynurenamine <-> H+ + 5-Hydroxykynurenine  (cytosol_0)
   Genes: fig|701177.3.peg.4777

3. L-Tryptophan decarboxy-lyase, EC 4.1.1.105, 4.1.1.28
   L-Tryptophan + H+ -> CO2 + Tryptamine  (cytosol_0)
   Genes: fig|701177.3.peg.4777

4. L tryptophan indole lyase deaminating pyruvate forming, EC 4.1.99.1
   H2O + L-Tryptophan -> NH3 + Pyruvate + indol  (cytosol_0)
   Genes: fig|701177.3.peg.4521

5. rxn03366, EC 1.2.1.-
   H2O + NADP + 5-(2'-Formylethyl)-4,6-dihydroxypicolinate <-> NADPH + 2 H+ + 5-(2'-Carboxyethyl)-4,6-dihydroxypicolinate  (cytosol_0)
   Genes: fig|701177.3.peg.4149

6. rxn03365, EC 1.2.1.-
   H2O + NAD + 5-(2'-Formylethyl)-4,6-dihydroxypicolinate <-> NADH + 2 H+ + 5-(2'-Carboxyethyl)-4,6-dihydroxypicolinate  (cytosol_0)
   Genes: fig|701177.3.peg.4149

7. 5-Hydroxy-L-tryptophan decarboxy-lyase, EC 4.1.1.28
   H+ + 5-Hydroxy-L-tryptophan <-> CO2 + Serotonin  (cytosol_0)
   Genes: fig|701177.3.peg.4777

8. Indole-3-acetamide amidohydrolase, EC 3.5.1.4
   H2O + Indole-3-acetamide -> NH3 + Indoleacetate  (cytosol_0)
   Genes: fig|701177.3.peg.252